# De Novo Triacylglycerol Biosynthesis TG(18:1(11Z)/22:0/22:4(7Z,10Z,13Z,16Z)) (SMP0090354, PW091374)

Organism: Rattus norvegicus
Category: Metabolic

## Description
A triglyceride (TG, triacylglycerol, TAG, or triacylglyceride) is an ester derived from glycerol and three fatty acids. Triglycerides are the main constituents of body fat in humans and other animals, as well as vegetable fat. They are also present in the blood to enable the bidirectional transference of adipose fat and blood glucose from the liver, and are a major component of human skin oils (Wikipedia). De novo biosynthesis of triglycerides is also known as the phosphatidic acid pathway, and it is mainly associated with the liver and adipose tissue. All membrane-localized enzymes are coloured dark green in the image. First, dihydroxyacetone phosphate (or glycerone phosphate) from glycolysis is used by the cytosolic enzyme glycerol-3-phosphate dehydrogenase [NAD(+)] to synthesize sn-glycerol 3-phosphate. Second, the mitochondrial outer membrane enzyme glycerol-3-phosphate acyltransferase esterifies an acyl-group to the sn-1 position of sn-glycerol 3-phosphate to form 1-acyl-sn-glycerol 3-phosphate (lysophosphatidic acid or LPA). The next three steps are localized to the endoplasmic reticulum membrane. The enzyme 1-acyl-sn-glycerol-3-phosphate acyltransferase converts LPA into phosphatidic acid (1,2-diacyl-sn-glycerol 3-phosphate) by esterifying an acyl-group to the sn-2 position of the glycerol backbone. Next, magnesium-dependent phosphatidate phosphatase catalyzes the conversion of phosphatidic acid into diacylglycerol. Last, the enzyme diacylglycerol O-acyltransferase synthesizes triacylglycerol from diacylglycerol and a fatty acyl-CoA.

## Proteins
Glycerol-3-phosphate dehydrogenase [NAD(+)] (Gpd1l, D3ZAP9); Glycerol-3-phosphate acyltransferase 2, mitochondrial (Gpat2, D3ZI76); 1-acylglycerol-3-phosphate O-acyltransferase 1; Lipin 2; Diacylglycerol O-acyltransferase 1 (Dgat1, Q9ERM3)

## Metabolites
Adrenoyl-CoA; Coenzyme A; DG(18:1(11Z)/22:0/0:0); Dihydroxyacetone phosphate; Docosanoyl-CoA; Glycerol 3-phosphate; Hydrogen Ion; LPA(18:1(11Z)/0:0); NAD; NADH; PA(18:1(11Z)/22:0); Phosphate; TG(18:1(11Z)/22:0/22:4(7Z,10Z,13Z,16Z)); Water; cis-Vaccenoyl-CoA

## Reactions
1. NADH + Dihydroxyacetone phosphate + Hydrogen Ion => NAD + Glycerol 3-phosphate; catalysed by Glycerol-3-phosphate dehydrogenase [NAD(+)], cytoplasmic (Gpd1l)
2. Glycerol 3-phosphate + cis-Vaccenoyl-CoA => Coenzyme A + LPA(18:1(11Z)/0:0); catalysed by Glycerol-3-phosphate acyltransferase 2, mitochondrial (Gpat2)
3. Transport: LPA(18:1(11Z)/0:0) [Mitochondrial Outer Membrane] => LPA(18:1(11Z)/0:0) [Endoplasmic Reticulum Membrane]
4. Docosanoyl-CoA + LPA(18:1(11Z)/0:0) => Coenzyme A + PA(18:1(11Z)/22:0); catalysed by 1-acylglycerol-3-phosphate O-acyltransferase 1
5. PA(18:1(11Z)/22:0) + Water => DG(18:1(11Z)/22:0/0:0) + Phosphate; catalysed by Lipin 2
6. DG(18:1(11Z)/22:0/0:0) + Adrenoyl-CoA => Coenzyme A + TG(18:1(11Z)/22:0/22:4(7Z,10Z,13Z,16Z)); catalysed by Diacylglycerol O-acyltransferase (Dgat1)

## Linked pathways
Glycolysis via Dihydroxyacetone phosphate